De Novo Triacylglycerol Biosynthesis TG(20:1(11Z)/18:2(9Z,12Z)/20:3(5Z,8Z,11Z)) (SMP0022804, PW023679)

Organism: Homo sapiens
Category: Metabolite Pathway / Metabolic

Summary
A triglyceride (TG, triacylglycerol, TAG, or triacylglyceride) is an ester derived from glycerol and three fatty acids. Triglycerides are the main constituents of body fat in humans and other animals, as well as vegetable fat. They are also present in the blood to enable the bidirectional transference of adipose fat and blood glucose from the liver, and are a major component of human skin oils. (Wikipedia) De novo biosynthesis of triglycerides is also known as the phosphatidic acid pathway, and it is mainly associated with the liver and adipose tissue. All membrane-localized enzymes are coloured dark green in the image. First, dihydroxyacetone phosphate (or glycerone phosphate) from glycolysis is used by the cytosolic enzyme glycerol-3-phosphate dehydrogenase [NAD(+)] to synthesize sn-glycerol 3-phosphate. Second, the mitochondrial outer membrane enzyme glycerol-3-phosphate acyltransferase esterifies an acyl-group to the sn-1 position of sn-glycerol 3-phosphate to form 1-acyl-sn-glycerol 3-phosphate (lysophosphatidic acid or LPA). The next three steps are localized to the endoplasmic reticulum membrane. The enzyme 1-acyl-sn-glycerol-3-phosphate acyltransferase converts LPA into phosphatidic acid (1,2-diacyl-sn-glycerol 3-phosphate) by esterifying an acyl-group to the sn-2 position of the glycerol backbone. Next, magnesium-dependent phosphatidate phosphatase catalyzes the conversion of phosphatidic acid into diacylglycerol. Last, the enzyme diacylglycerol O-acyltransferase synthesizes triacylglycerol from diacylglycerol and a fatty acyl-CoA.

Proteins
Glycerol-3-phosphate acyltransferase 1, mitochondrial (GPAM, Q9HCL2); Glycerol-3-phosphate dehydrogenase [NAD(+)], cytoplasmic (GPD1, P21695); 1-acyl-sn-glycerol-3-phosphate acyltransferase alpha (AGPAT1, Q99943); Diacylglycerol O-acyltransferase 1 (DGAT1, O75907); Phosphatidate phosphatase LPIN1 (LPIN1, Q14693)

Metabolites
Coenzyme A; DG(20:1(11Z)/18:2(9Z,12Z)/0:0); Dihydroxyacetone phosphate; Glycerol 3-phosphate; Gondoyl-CoA; Hydrogen Ion; LPA(20:1(11Z)/0:0); Linoleoyl-CoA; Meadoyl-CoA; NAD; NADH; PA(20:1(11Z)/18:2(9Z,12Z)); Phosphate; TG(20:1(11Z)/18:2(9Z,12Z)/20:3(5Z,8Z,11Z)); Water

Reactions and transport
1. NADH + Dihydroxyacetone phosphate + Hydrogen Ion => NAD + Glycerol 3-phosphate; enzyme: Glycerol-3-phosphate dehydrogenase [NAD(+)], cytoplasmic (GPD1)
2. Gondoyl-CoA + Glycerol 3-phosphate => Coenzyme A + LPA(20:1(11Z)/0:0); enzyme: Glycerol-3-phosphate acyltransferase 1, mitochondrial (GPAM)
3. Linoleoyl-CoA + LPA(20:1(11Z)/0:0) => Coenzyme A + PA(20:1(11Z)/18:2(9Z,12Z)); enzyme: 1-acyl-sn-glycerol-3-phosphate acyltransferase alpha (AGPAT1)
4. Water + PA(20:1(11Z)/18:2(9Z,12Z)) => DG(20:1(11Z)/18:2(9Z,12Z)/0:0) + Phosphate; enzyme: Phosphatidate phosphatase LPIN1 (LPIN1)
5. DG(20:1(11Z)/18:2(9Z,12Z)/0:0) + Meadoyl-CoA => Coenzyme A + TG(20:1(11Z)/18:2(9Z,12Z)/20:3(5Z,8Z,11Z)); enzyme: Diacylglycerol O-acyltransferase 1 (DGAT1)

Linked pathways
Glycolysis via Dihydroxyacetone phosphate

References
PMID 18238778, PMID 21873652, PMID 16214399, PMID 8944226, PMID 24549054, PMID 7772607, PMID 14702039, PMID 17974005